1260.177 (emmamglass/Bacterial_Pathogens_GENRE_Database): Metabolism of xenobiotics by cytochrome P450
Organism: Finegoldia magna
19 reactions and 2 genes.
The model file names no subsystems; reactions are grouped by the subsystem or pathway that their identifiers have in BiGG, VMH, KEGG or MetaCyc, so a group may be only a fragment of its pathway.
The model names genes by KEGG entries, such as rhp:LPB142_14825. These are probably homologs, not this organism's own genes.

- 2,3-Epoxyaflatoxin B1 + GSH <-> Aflatoxin B1exo-8,9-epoxide-GSH in the cytosol. glutathione-S-transferase (EC 2.5.1.18), encoded by rhp:LPB142_14825 or fma:FMG_0067.
- 2,2-Dichlorooxirane + GSH <-> 2-(S-Glutathionyl)acetyl chloride + Cl- + H+ in the cytosol. 1,1-Dichloroethylene-Epoxide:Glutathione S-(Chloroepoxyethyl)Transferase [2-(S-Glutathionyl)Acetyl-Chloride-Forming] (EC 2.5.1.18), encoded by rhp:LPB142_14825 or fma:FMG_0067.
- TCE + GSH <-> DCVG + H+ + Cl- in the cytosol. Trichloroethene:Glutathione S-(1,2-Dichlorovinyl)Transferase (EC 2.5.1.18), encoded by rhp:LPB142_14825 or fma:FMG_0067.
- GSH + 2-(S-Glutathionyl)acetyl chloride <-> 2-(S-Glutathionyl)acetyl glutathione + H+ + Cl- in the cytosol. 2-(S-Glutathionyl)Acetyl-Chloride:Glutathione 2-(S-Glutathionyl)Acetyltransferase (EC 2.5.1.18), encoded by rhp:LPB142_14825 or fma:FMG_0067.
- Chloroacetyl chloride + GSH <-> S-(2-Chloroacetyl)glutathione + H+ + Cl- in the cytosol. Chloroacetyl-Chloride:Glutathione S-Chloroacetyltransferase (EC 2.5.1.18), encoded by rhp:LPB142_14825 or fma:FMG_0067.
- 1-Nitronaphthalene-5,6-oxide + GSH <-> 1-Nitro-5-hydroxy-6-glutathionyl-5,6-dihydronaphthalene in the cytosol. 1-Nitro-5-Hydroxy-6-Glutathionyl-5,6-Dihydronaphthalene Glutathione-Lyase (Epoxide-Forming) (EC 2.5.1.18), encoded by rhp:LPB142_14825 or fma:FMG_0067.
- 1-Nitronaphthalene-7,8-oxide + GSH <-> 1-Nitro-7-hydroxy-8-glutathionyl-7,8-dihydronaphthalene in the cytosol. 1-Nitro-7-Hydroxy-8-Glutathionyl-7,8-Dihydronaphthalene Glutathione-Lyase (Epoxide-Forming) (EC 2.5.1.18), encoded by rhp:LPB142_14825 or fma:FMG_0067.
- Bromobenzene-2,3-oxide + GSH <-> 2,3-Dihydro-2-S-glutathionyl-3-hydroxy bromobenzene in the cytosol. 2,3-Dihydro-2-S-Glutathionyl-3-Hydroxy Bromobenzene Glutathione-Lyase (Epoxide-Forming) (EC 2.5.1.18), encoded by rhp:LPB142_14825 or fma:FMG_0067.
- Benzo[a]pyrene-cis-7,8-dihydrodiol + GSH <-> 7,8-Dihydro-7-hydroxy-8-S-glutathionyl-benzo[a]pyrene + H2O in the cytosol. 7,8-dihydro-7-hydroxy-8-S-glutathionyl-benzo[a]pyrene hydrolase (EC 2.5.1.18), encoded by rhp:LPB142_14825 or fma:FMG_0067.
- (1S,2R)-Naphthalene epoxide + GSH <-> (1S)-Hydroxy-(2S)-glutathionyl-1,2-dihydronaphthalene in the cytosol. (1S)-Hydroxy-(2S)-Glutathionyl-1,2-Dihydronaphthalene Glutathione-Lyase (Epoxide-Forming) (EC 2.5.1.18), encoded by rhp:LPB142_14825 or fma:FMG_0067.
- 2,2-Dichloroacetaldehyde + GSH <-> S-(2,2-Dichloro-1-hydroxy)ethyl glutathione in the cytosol. S-(2,2-Dichloro-1-Hydroxy)Ethyl-Glutathione 2,2-Dichloroacetaldehyde-Lyase (Glutathione-Forming) (EC 2.5.1.18), encoded by rhp:LPB142_14825 or fma:FMG_0067.
- Benzo[a]pyrene-4,5-oxide + GSH <-> 4,5-Dihydro-4-hydroxy-5-S-glutathionyl-benzo[a]pyrene in the cytosol. 4,5-Dihydro-4-Hydroxy-5-S-Glutathionyl-Benzo[A]Pyrene Glutathione-Lyase (Epoxide-Forming) (EC 2.5.1.18), encoded by rhp:LPB142_14825 or fma:FMG_0067.
- 2-Bromoacetaldehyde + GSH <-> HBr + S-(Formylmethyl)glutathione + H+ in the cytosol. 2-Bromoacetaldehyde:Glutathione S-(Formylmethyl)Transferase (EC 2.5.1.18), encoded by rhp:LPB142_14825 or fma:FMG_0067.
- 1,2-Dibromoethane + GSH <-> Glutathione episulfonium ion + H+ + 2 HBr in the cytosol. 1,2-Dibromoethane:Glutathione Ethylenetransferase (EC 2.5.1.18), encoded by rhp:LPB142_14825 or fma:FMG_0067.
- GSH + (1S,2R)-Naphthalene epoxide <-> (1R)-Glutathionyl-(2R)-hydroxy-1,2-dihydronaphthalene in the cytosol. (1R)-Glutathionyl-(2R)-Hydroxy-1,2-Dihydronaphthalene Glutathione-Lyase (Epoxide-Forming) (EC 2.5.1.18), encoded by rhp:LPB142_14825 or fma:FMG_0067.
- Bromobenzene-3,4-oxide + GSH <-> 3,4-Dihydro-3-hydroxy-4-S-glutathionyl bromobenzene in the cytosol. 3,4-Dihydro-3-Hydroxy-4-S-Glutathionyl Bromobenzene Glutathione-Lyase (Epoxide-Forming) (EC 2.5.1.18), encoded by rhp:LPB142_14825 or fma:FMG_0067.
- GSH + 1-Nitronaphthalene-5,6-oxide <-> 1-Nitro-5-glutathionyl-6-hydroxy-5,6-dihydronaphthalene in the cytosol. 1-Nitro-5-Glutathionyl-6-Hydroxy-5,6-Dihydronaphthalene Glutathione-Lyase (Epoxide-Forming) (EC 2.5.1.18), encoded by rhp:LPB142_14825 or fma:FMG_0067.
- (1R,2S)-Naphthalene epoxide + GSH <-> (1R)-Hydroxy-(2R)-glutathionyl-1,2-dihydronaphthalene in the cytosol. (1R)-Hydroxy-(2R)-Glutathionyl-1,2-Dihydronaphthalene Glutathione-Lyase (Epoxide-Forming) (EC 2.5.1.18), encoded by rhp:LPB142_14825 or fma:FMG_0067.
- GSH + 1-Nitronaphthalene-7,8-oxide <-> 1-Nitro-7-glutathionyl-8-hydroxy-7,8-dihydronaphthalene in the cytosol. 1-Nitro-7-Glutathionyl-8-Hydroxy-7,8-Dihydronaphthalene Glutathione-Lyase (Epoxide-Forming) (EC 2.5.1.18), encoded by rhp:LPB142_14825 or fma:FMG_0067.

Genes: rhp:LPB142_14825, fma:FMG_0067